One subsystem of azospira_genomic (mishakula-group/community_sampling), a genome-scale metabolic model of an organism or community that the file does not name: 24 reactions and 3 genes.
The model file names no subsystems; reactions are grouped by the subsystem or pathway that their identifiers have in BiGG, VMH, KEGG or MetaCyc, so a group may be only a fragment of its pathway.

1. 8-[(1R,2R)-3-oxo-2-{(Z)-pent-2-enyl}cyclopentyl]octanoate:NADP+ 4-oxidoreductase, EC 1.3.1.42
   NADP0 [oryzae_c] + OPC-80 [oryzae_c] + 0.01 oryzae_rxn02441_oryzae_c0_oryzae_c upper bound [fraction_reaction] <-> H+0 [oryzae_c] + NADPH0 [oryzae_c] + 12-OPDA0 [oryzae_c] + 0.01 oryzae_rxn02441_oryzae_c0_oryzae_c lower bound [fraction_reaction]
   Genes: oryzae_NC_016616_1_1974378_1975538

2. R05506, EC 2.3.1.16
   CoA0 [oryzae_c] + Benzoyl acetyl-CoA0 [oryzae_c] + 0.01 oryzae_rxn03796_oryzae_c0_oryzae_c upper bound [fraction_reaction] <-> H+0 [oryzae_c] + Acetyl-CoA0 [oryzae_c] + Benzoyl-CoA0 [oryzae_c] + 0.01 oryzae_rxn03796_oryzae_c0_oryzae_c lower bound [fraction_reaction]
   Genes: oryzae_NC_016616_1_331042_329777

3. acetyl-CoA:propanoyl-CoA 2-C-acetyltransferase, EC 2.3.1.16
   Acetyl-CoA0 [oryzae_c] + Propionyl-CoA0 [oryzae_c] + 0.01 oryzae_ACACT10m_oryzae_c upper bound [fraction_reaction] <-> CoA0 [oryzae_c] + 2-Methylacetoacetyl-CoA0 [oryzae_c] + 0.01 oryzae_ACACT10m_oryzae_c lower bound [fraction_reaction]
   Genes: oryzae_NC_016616_1_331042_329777

4. Succinyl-CoA:acetyl-CoA C-acyltransferase, EC 2.3.1.16
   CoA0 [oryzae_c] + 3-Oxoadipyl-CoA0 [oryzae_c] + 0.01 oryzae__3OXCOAT_oryzae_c lower bound [fraction_reaction] -> Acetyl-CoA0 [oryzae_c] + Succinyl-CoA0 [oryzae_c]
   Genes: oryzae_NC_016616_1_331042_329777

5. butanoyl-CoA:acetyl-CoA C-butanoyltransferase, EC 2.3.1.16
   Acetyl-CoA0 [oryzae_c] + Butyryl-CoA0 [oryzae_c] + 0.01 oryzae_ACACT2_oryzae_c upper bound [fraction_reaction] <-> CoA0 [oryzae_c] + 3-Oxohexanoyl-CoA0 [oryzae_c] + 0.01 oryzae_ACACT2_oryzae_c lower bound [fraction_reaction]
   Genes: oryzae_NC_016616_1_331042_329777

6. Octanoyl-CoA:acetyl-CoA C-acyltransferase, EC 2.3.1.16
   Acetyl-CoA0 [oryzae_c] + Octanoyl-CoA0 [oryzae_c] + 0.01 oryzae_ACACT4m_oryzae_c upper bound [fraction_reaction] <-> CoA0 [oryzae_c] + 3-Oxodecanoyl-CoA0 [oryzae_c] + 0.01 oryzae_ACACT4m_oryzae_c lower bound [fraction_reaction]
   Genes: oryzae_NC_016616_1_331042_329777

7. myristoyl-CoA:acetylCoA C-myristoyltransferase, EC 2.3.1.16
   Acetyl-CoA0 [oryzae_c] + Myristoyl-CoA0 [oryzae_c] + 0.01 oryzae_ACACT7m_oryzae_c upper bound [fraction_reaction] <-> CoA0 [oryzae_c] + 3-Oxopalmitoyl-CoA0 [oryzae_c] + 0.01 oryzae_ACACT7m_oryzae_c lower bound [fraction_reaction]
   Genes: oryzae_NC_016616_1_331042_329777

8. Decanoyl-CoA:acetyl-CoA C-acyltransferase, EC 2.3.1.16
   Acetyl-CoA0 [oryzae_c] + Decanoyl-CoA0 [oryzae_c] + 0.01 oryzae_ACACT5r_1_oryzae_c upper bound [fraction_reaction] <-> CoA0 [oryzae_c] + 3-Oxododecanoyl-CoA0 [oryzae_c] + 0.01 oryzae_ACACT5r_1_oryzae_c lower bound [fraction_reaction]
   Genes: oryzae_NC_016616_1_331042_329777

9. Hexanoyl-CoA:acetyl-CoA C-acyltransferase, EC 2.3.1.16
   Acetyl-CoA0 [oryzae_c] + Hexanoyl-CoA0 [oryzae_c] + 0.01 oryzae_rxn03248_oryzae_c0_oryzae_c upper bound [fraction_reaction] <-> CoA0 [oryzae_c] + 3-Oxooctanoyl-CoA0 [oryzae_c] + 0.01 oryzae_rxn03248_oryzae_c0_oryzae_c lower bound [fraction_reaction]
   Genes: oryzae_NC_016616_1_331042_329777

10. Acyl-CoA:acetyl-CoA C-acyltransferase, EC 2.3.1.16
   Acetyl-CoA0 [oryzae_c] + Acyl-CoA0 [oryzae_c] + 0.01 oryzae_KATp_oryzae_c upper bound [fraction_reaction] <-> CoA0 [oryzae_c] + 3-Oxoacyl-CoA0 [oryzae_c] + 0.01 oryzae_KATp_oryzae_c lower bound [fraction_reaction]
   Genes: oryzae_NC_016616_1_331042_329777

11. Lauroyl-CoA:acetyl-CoA C-acyltransferase, EC 2.3.1.16
   Acetyl-CoA0 [oryzae_c] + Lauroyl-CoA0 [oryzae_c] + 0.01 oryzae_ACACT6m_oryzae_c upper bound [fraction_reaction] <-> CoA0 [oryzae_c] + 3-Oxotetradecanoyl-CoA0 [oryzae_c] + 0.01 oryzae_ACACT6m_oryzae_c lower bound [fraction_reaction]
   Genes: oryzae_NC_016616_1_331042_329777

12. R07891, EC 2.3.1.16
   Acetyl-CoA0 [oryzae_c] + OPC6-CoA0 [oryzae_c] + 0.01 oryzae_rxn07681_oryzae_c0_oryzae_c upper bound [fraction_reaction] <-> CoA0 [oryzae_c] + 3-Oxo-OPC8-CoA0 [oryzae_c] + 0.01 oryzae_rxn07681_oryzae_c0_oryzae_c lower bound [fraction_reaction]
   Genes: oryzae_NC_016616_1_331042_329777

13. R07895, EC 2.3.1.16
   Acetyl-CoA0 [oryzae_c] + OPC4-CoA0 [oryzae_c] + 0.01 oryzae_rxn07685_oryzae_c0_oryzae_c upper bound [fraction_reaction] <-> CoA0 [oryzae_c] + 3-Oxo-OPC6-CoA0 [oryzae_c] + 0.01 oryzae_rxn07685_oryzae_c0_oryzae_c lower bound [fraction_reaction]
   Genes: oryzae_NC_016616_1_331042_329777

14. R07899, EC 2.3.1.16
   Acetyl-CoA0 [oryzae_c] + (+)-7-Isojasmonic acid CoA0 [oryzae_c] + 0.01 oryzae_rxn07689_oryzae_c0_oryzae_c upper bound [fraction_reaction] <-> CoA0 [oryzae_c] + 3-Oxo-OPC4-CoA0 [oryzae_c] + 0.01 oryzae_rxn07689_oryzae_c0_oryzae_c lower bound [fraction_reaction]
   Genes: oryzae_NC_016616_1_331042_329777

15. R07937, EC 2.3.1.16
   Acetyl-CoA0 [oryzae_c] + (4Z,7Z,10Z,13Z,16Z,19Z)-Docosahexaenoyl-CoA0 [oryzae_c] + 0.01 oryzae_rxn07727_oryzae_c0_oryzae_c upper bound [fraction_reaction] <-> CoA0 [oryzae_c] + (6Z,9Z,12Z,15Z,18Z,21Z)-3-Oxotetracosahexa-6,9,12,15,18,21-enoyl-CoA0 [oryzae_c] + 0.01 oryzae_rxn07727_oryzae_c0_oryzae_c lower bound [fraction_reaction]
   Genes: oryzae_NC_016616_1_331042_329777

16. R07953, EC 2.3.1.16
   Acetyl-CoA0 [oryzae_c] + (4Z,7Z,10Z,13Z,16Z)-Docosapentaenoyl-CoA0 [oryzae_c] + 0.01 oryzae_rxn07743_oryzae_c0_oryzae_c upper bound [fraction_reaction] <-> CoA0 [oryzae_c] + (6Z,9Z,12Z,15Z,18Z)-3-Oxotetracosapenta-6,9,12,15,18-enoyl-CoA0 [oryzae_c] + 0.01 oryzae_rxn07743_oryzae_c0_oryzae_c lower bound [fraction_reaction]
   Genes: oryzae_NC_016616_1_331042_329777

17. 7-methyl-3-oxo-6-octenoyl-CoA:acetyl-CoA C-acyltransferase, EC 2.3.1.16
   CoA0 [oryzae_c] + 7-Methyl-3-oxo-6-octenoyl-CoA0 [oryzae_c] + 0.01 oryzae_rxn07880_oryzae_c0_oryzae_c upper bound [fraction_reaction] <-> Acetyl-CoA0 [oryzae_c] + 5-Methylhex-4-enoyl-CoA0 [oryzae_c] + 0.01 oryzae_rxn07880_oryzae_c0_oryzae_c lower bound [fraction_reaction]
   Genes: oryzae_NC_016616_1_331042_329777

18. 3-methylcrotonyl-CoA:acetyl-CoA C-acyltransferase, EC 2.3.1.16
   CoA0 [oryzae_c] + 5-Methyl-3-oxo-4-hexenoyl-CoA0 [oryzae_c] + 0.01 oryzae_rxn07884_oryzae_c0_oryzae_c upper bound [fraction_reaction] <-> H+0 [oryzae_c] + Acetyl-CoA0 [oryzae_c] + Dimethylacryloyl-CoA0 [oryzae_c] + 0.01 oryzae_rxn07884_oryzae_c0_oryzae_c lower bound [fraction_reaction]
   Genes: oryzae_NC_016616_1_331042_329777

19. acyl-CoA oxidase, EC 1.3.3.6
   H+0 [oryzae_c] + O20 [oryzae_c] + strcoa0 [oryzae_c] + 0.01 oryzae_rxn09475_oryzae_c0_oryzae_c upper bound [fraction_reaction] -> H2O20 [oryzae_c] + (2E)-Octadecenoyl-CoA0 [oryzae_c]
   Genes: oryzae_NC_016616_1_3610191_3611357

20. 3-ketoacyl-CoA thiolase, EC 2.3.1.16
   CoA0 [oryzae_c] + 3-Oxostearoyl-CoA0 [oryzae_c] + 0.01 oryzae_rxn08767_oryzae_c0_oryzae_c upper bound [fraction_reaction] -> H+0 [oryzae_c] + Acetyl-CoA0 [oryzae_c] + Palmitoyl-CoA0 [oryzae_c]
   Genes: oryzae_NC_016616_1_331042_329777

21. acyl-CoA oxidase, EC 1.3.3.6
   O20 [oryzae_c] + Palmitoyl-CoA0 [oryzae_c] + 0.01 oryzae_rxn09476_oryzae_c0_oryzae_c upper bound [fraction_reaction] -> H2O20 [oryzae_c] + (2E)-Hexadecenoyl-CoA0 [oryzae_c]
   Genes: oryzae_NC_016616_1_3610191_3611357

22. acyl-CoA oxidase, EC 1.3.3.6
   O20 [oryzae_c] + Myristoyl-CoA0 [oryzae_c] + 0.01 oryzae_rxn09477_oryzae_c0_oryzae_c upper bound [fraction_reaction] -> H2O20 [oryzae_c] + (2E)-Tetradecenoyl-CoA0 [oryzae_c]
   Genes: oryzae_NC_016616_1_3610191_3611357

23. acyl-CoA oxidase, EC 1.3.3.6
   O20 [oryzae_c] + Lauroyl-CoA0 [oryzae_c] + 0.01 oryzae_rxn09478_oryzae_c0_oryzae_c upper bound [fraction_reaction] -> H2O20 [oryzae_c] + (2E)-Dodecenoyl-CoA0 [oryzae_c]
   Genes: oryzae_NC_016616_1_3610191_3611357

24. acyl-CoA oxidase, EC 1.3.3.6
   O20 [oryzae_c] + Decanoyl-CoA0 [oryzae_c] + 0.01 oryzae_rxn09479_oryzae_c0_oryzae_c upper bound [fraction_reaction] -> H2O20 [oryzae_c] + (2E)-Decenoyl-CoA0 [oryzae_c]
   Genes: oryzae_NC_016616_1_3610191_3611357

Subsystem: jasmonic acid biosynthesis